One subsystem of Path2Models BMID000000140459, a genome-scale metabolic model of Bifidobacterium longum (strain NCC 2705): 2 reactions and 2 genes.
The model assigns no subsystems; reactions are grouped by the KEGG pathway of their KEGG reaction, so a group may be only a fragment of its pathway. Arrows are two-way because the pipeline did not curate directions.

1. 1-hydroxymethylnaphthalene:NAD+ oxidoreductase, EC 1.1.1.1
   H(+) + NADH(2-) + 1-naphthaldehyde ⇌ (1-naphthyl)methanol + NAD(+)  (intracellular)
   Genes: BL1090 or BL1575
   KEGG R06917

2. (2-naphthyl)methanol:NAD+ oxidoreductase, EC 1.1.1.1, 1.1.1.90
   H(+) + NADH(2-) + 2-naphthaldehyde ⇌ (2-naphthyl)methanol + NAD(+)  (intracellular)
   Genes: BL1090 or BL1575
   KEGG R06927

Genes: BL1090, BL1575

Subsystem: Naphthalene degradation